One subsystem of SRR9220393.asm1 (Gibbons-Lab/2021_microbiome_course_data), a genome-scale metabolic model of an organism or community that the file does not name: 3 reactions and 2 genes.
The model file names no subsystems; reactions are grouped by the subsystem or pathway that their identifiers have in BiGG, VMH, KEGG or MetaCyc, so a group may be only a fragment of its pathway.

- L-Aspartate + NAD+ => 2 H+ + Iminoaspartate + NADH in the cytosol. L-aspartate oxidase (EC 1.4.1.21), encoded by k141_227_55. Rhea 42440, 42441; KEGG R07410; MetaNetX MNXR96089.
- L-Aspartate + NADP+ => 2 H+ + Iminoaspartate + NADPH in the cytosol. L-aspartate oxidase (EC 1.4.1.21), encoded by k141_227_55. Rhea 42444, 42445; KEGG R07407; MetaNetX MNXR96090.
- H+ + Nicotinate + 5-Phospho-alpha-D-ribose 1-diphosphate <=> Nicotinate D-ribonucleotide + Diphosphate in the cytosol. NAPRTase (rev) (EC 2.4.2.11), encoded by k141_14_23. Rhea 13393, 13394; MetaNetX MNXR101910.

Genes: k141_227_55, k141_14_23

Subsystem: Nicotinate and nicotinamide metabolism